One subsystem of AGORA2 Salmonella enterica subsp enterica serovar Newport str CVM 37978, a genome-scale metabolic model of Salmonella enterica subsp enterica serovar Newport str CVM 37978, version 2.01: 6 reactions and 13 genes.

1. GTP:alpha-D-glucose-1-phosphate guanylyltransferase
   D-Glucose 1-phosphate + GTP + H+ → GDP-glucose + Diphosphate  (cytosol)
   Genes: WP_000011576.1 or SEEN978_RS28025

2. CDP-3,6-dideoxy-D-glucose 2-epimerase
   CDP-3,6-dideoxy-D-glucose ⇌ CDP-3,6-dideoxy-D-mannose  (cytosol)
   Genes: WP_000866685.1 or SEEN978_RS43720

3. ADP:glucose-1-phosphate adenylyltransferase
   ADP + D-Glucose 1-phosphate + H+ ⇌ ADP alpha-D-glucoside(2-) + phosphate  (cytosol)
   Genes: WP_001092268.1

4. Glucose-1-Phosphate Thymidylyltransferase, EC 2.7.7.24
   dTTP + D-Glucose 1-phosphate + H+ → dTDP-glucose(2-) + Diphosphate  (cytosol)
   Genes: WP_000676080.1 or SEEN978_RS39680 or SEEN978_RS43705 or WP_000857530.1

5. DTDPglucose 4, 6-Dehydratase, EC 4.2.1.46
   dTDP-glucose(2-) → dTDP-4-dehydro-6-deoxy-alpha-D-glucose(2-) + H2O  (cytosol)
   Genes: WP_000822152.1 or SEEN978_RS43710

6. ATP:D-ribose-5-phosphate 1-phosphotransferase
   ATP + alpha-D-Ribose 5-phosphate ⇌ ADP + H+ + D-Ribose 1,5-bisphosphate  (cytosol)
   Genes: SEEN978_RS41760 or WP_000068097.1

Genes: WP_000011576.1, SEEN978_RS28025, WP_000866685.1, SEEN978_RS43720, WP_001092268.1, WP_000676080.1, SEEN978_RS39680, SEEN978_RS43705, WP_000857530.1, SEEN978_RS41760, WP_000068097.1, WP_000822152.1, SEEN978_RS43710

Subsystem: Nucleotide sugar metabolism